Pathway: Ubiquinone and other terpenoid-quinone biosynthesis - Mycobacterium tuberculosis variant bovis BCG Tokyo 172
KEGG pathway mbt00130
Organism: Mycobacterium tuberculosis variant bovis BCG Tokyo 172 (Prokaryotes > Bacteria > Actinomycetota > Mycobacterium)
The steps and any description are KEGG's general ones. This genome's genes are matched to them by orthology.
Class: Metabolism > Metabolism of cofactors and vitamins

Menaquinone biosynthesis, chorismate (+ polyprenyl-PP) => menaquinol (module M00116, partly present):
1) Chorismate <=> Isochorismate (R01717, EC 5.4.4.2). Catalysed by isochorismate synthase: entC_1 (JTY_3237).
2) Isochorismate => 2-Succinyl-5-enolpyruvyl-6-hydroxy-3-cyclohexene-1-carboxylate. Isochorismate + 2-Oxoglutarate <=> 2-Succinyl-5-enolpyruvyl-6-hydroxy-3-cyclohexene-1-carboxylate + CO2 (R08165, EC 2.2.1.9). Catalysed by 2-succinyl-5-enolpyruvyl-6-hydroxy-3-cyclohexene-1-carboxylate synthase: menD (JTY_0570).
3) 2-Succinyl-5-enolpyruvyl-6-hydroxy-3-cyclohexene-1-carboxylate => (1R,6R)-6-Hydroxy-2-succinylcyclohexa-2,4-diene-1-carboxylate. Reaction R08166. No gene is listed for this step.
4) (1R,6R)-6-Hydroxy-2-succinylcyclohexa-2,4-diene-1-carboxylate => 2-Succinylbenzoate. 2-Succinylbenzoate + H2O <=> (1R,6R)-6-Hydroxy-2-succinylcyclohexa-2,4-diene-1-carboxylate (R04031, EC 4.2.1.113). Catalysed by o-succinylbenzoate synthase: menC (JTY_0568).
5) 2-Succinylbenzoate => 2-Succinylbenzoyl-CoA. ATP + 2-Succinylbenzoate + CoA <=> AMP + Diphosphate + 2-Succinylbenzoyl-CoA (R04030, EC 6.2.1.26). Catalysed by o-succinylbenzoate---CoA ligase: menE (JTY_0556).
6) 2-Succinylbenzoyl-CoA <=> 1,4-Dihydroxy-2-naphthoyl-CoA. 2-Succinylbenzoyl-CoA <=> 1,4-Dihydroxy-2-naphthoyl-CoA + H2O (R07263, EC 4.1.3.36). Catalysed by naphthoate synthase: menB (JTY_0562).
7) 1,4-Dihydroxy-2-naphthoyl-CoA => 1,4-Dihydroxy-2-naphthoate. 1,4-Dihydroxy-2-naphthoyl-CoA + H2O <=> 1,4-Dihydroxy-2-naphthoate + CoA (R07262, EC 3.1.2.28). Catalysed by 1,4-dihydroxy-2-naphthoyl-CoA hydrolase: JTY_1867.
8) 1,4-Dihydroxy-2-naphthoate + all-trans-Polyprenyl diphosphate => Demethylmenaquinol. all-trans-Polyprenyl diphosphate + 1,4-Dihydroxy-2-naphthoate <=> Demethylmenaquinol + Diphosphate + CO2 (R10757, EC 2.5.1.74). Catalysed by 1,4-dihydroxy-2-naphthoate polyprenyltransferase: menA (JTY_0548).
9) Demethylmenaquinol => Menaquinol. Demethylmenaquinol + S-Adenosyl-L-methionine <=> Menaquinol + S-Adenosyl-L-homocysteine (R09736, EC 2.1.1.163). Catalysed by demethylmenaquinone methyltransferase / 2-methoxy-6-polyprenyl-1,4-benzoquinol methylase: ubiE (JTY_0573).

Further reactions:
* 2-Methoxy-6-all-trans-polyprenyl-1,4-benzoquinol => 5-Methoxy-2-methyl-3-(all-trans-polyprenyl)benzene-1,4-diol. S-Adenosyl-L-methionine + 2-Methoxy-6-all-trans-polyprenyl-1,4-benzoquinol <=> S-Adenosyl-L-homocysteine + 5-Methoxy-2-methyl-3-(all-trans-polyprenyl)benzene-1,4-diol (R09737, EC 2.1.1.201). Catalysed by demethylmenaquinone methyltransferase / 2-methoxy-6-polyprenyl-1,4-benzoquinol methylase: ubiE.
* Chorismate <=> 4-Hydroxybenzoate. 4-Hydroxybenzoate + Pyruvate <=> Chorismate (R01302, EC 4.1.3.40). Catalysed by chorismate lyase: JTY_2965.
* 2-Polyprenyl-6-methoxy-1,4-benzoquinone + S-Adenosyl-L-methionine <=> 2-Polyprenyl-3-methyl-6-methoxy-1,4-benzoquinone + S-Adenosyl-L-homocysteine (R08774). Catalysed by demethylmenaquinone methyltransferase / 2-methoxy-6-polyprenyl-1,4-benzoquinol methylase: ubiE.
